# RNA degradation - Rhizobium sp. N1341
KEGG pathway rhn03018
Organism: Rhizobium sp. N1341 (Prokaryotes > Bacteria > Alphaproteobacteria > Rhizobium)
Derived from the reference map by orthology, which does not show that the pathway is active here.
Class: Genetic Information Processing > Folding, sorting and degradation

Genes
- rppH (AMJ98_CH04313): RNA pyrophosphohydrolase [K08311; EC 3.6.1.-]
- AMJ98_CH01674: ribonuclease E/G protein [K08300; EC 3.1.26.12]
- eno (AMJ98_CH01994): enolase [K01689; EC 4.2.1.11]
- pnp (AMJ98_CH00113): polyribonucleotide nucleotidyltransferase [K00962; EC 2.7.7.8]
- AMJ98_CH03307: ATP-dependent RNA helicase protein [K11927; EC 5.6.2.7]
- rnr (AMJ98_CH01667): ribonuclease R [K12573; EC 3.1.13.1]
- AMJ98_CH02231: DEAD/DEAH box type DNA/RNA helicase protein [K05592; EC 5.6.2.7]
- recQ (AMJ98_CH03115): ATP-dependent DNA helicase RecQ [K03654; EC 5.6.2.4]
- rho (AMJ98_CH04359): transcription termination factor Rho [K03628]
- AMJ98_CH01648: RNA-metabolising metallo-beta-lactamase hydrolase protein [K12574; EC 3.1.-.-]
- dnaK (AMJ98_CH00149): molecular chaperone protein DnaK [K04043]
- groEL-1 (AMJ98_CH00847): chaperonin GroEL 1 [K04077; EC 5.6.1.7]
- groEL-2 (AMJ98_CH01278): chaperonin GroEL 2 [K04077; EC 5.6.1.7]
- groEL-3 (AMJ98_PE00427): chaperonin GroEL 3 [K04077; EC 5.6.1.7]
- hfq (AMJ98_CH02040): RNA-binding protein Hfq [K03666]
- ppk (AMJ98_CH01533): polyphosphate kinase [K00937; EC 2.7.4.1]
- AMJ98_CH00519: polyphosphate kinase 2-related protein [K22468; EC 2.7.4.34]
- AMJ98_PB00270: polyphosphate kinase 2-related protein [K22468; EC 2.7.4.34]
- AMJ98_CH03206: poly(A) polymerase domain-containing protein [K00970; EC 2.7.7.19]
